Cardiolipin Biosynthesis CL(10:0/i-15:0/i-15:0/i-16:0) (SMP0181556, PW183248)

Organism: Homo sapiens
Category: Metabolic

Summary
Cardiolipin (CL) is an important component of the inner mitochondrial membrane where it constitutes about 20% of the total lipid composition. It is essential for the optimal function of numerous enzymes that are involved in mitochondrial energy metabolism (Wikipedia). Cardiolipin biosynthesis occurs mainly in the mitochondria, but there also exists an alternative synthesis route for CDP-diacylglycerol that takes place in the endoplasmic reticulum. This second route may supplement this pathway. All membrane-localized enzymes are coloured dark green in the image. First, dihydroxyacetone phosphate (or glycerone phosphate) from glycolysis is used by the cytosolic enzyme glycerol-3-phosphate dehydrogenase [NAD(+)] to synthesize sn-glycerol 3-phosphate. Second, the mitochondrial outer membrane enzyme glycerol-3-phosphate acyltransferase esterifies an acyl-group to the sn-1 position of sn-glycerol 3-phosphate to form 1-acyl-sn-glycerol 3-phosphate (lysophosphatidic acid or LPA). Third, the enzyme 1-acyl-sn-glycerol-3-phosphate acyltransferase converts LPA into phosphatidic acid (PA or 1,2-diacyl-sn-glycerol 3-phosphate) by esterifying an acyl-group to the sn-2 position of the glycerol backbone. PA is then transferred to the inner mitochondrial membrane to continue cardiolipin synthesis. Fourth, magnesium-dependent phosphatidate cytidylyltransferase catalyzes the conversion of PA into CDP-diacylglycerol. Fifth, CDP-diacylglycerol--glycerol-3-phosphate 3-phosphatidyltransferase synthesizes phosphatidylglycerophosphate (PGP). Sixth, phosphatidylglycerophosphatase and protein-tyrosine phosphatase dephosphorylates PGP to form phosphatidylglycerol (PG). Last, cardiolipin synthase catalyzes the synthesis of cardiolipin by transferring a phosphatidyl group from a second CDP-diacylglycerol to PG. It requires a divalent metal cation cofactor.

Reactions among these elements
1. Dihydroxyacetone phosphate + NADH => Glycerol 3-phosphate + NAD; catalysed by Glycerol-3-phosphate dehydrogenase [NAD(+)], cytoplasmic (GPD1)
2. Decanoyl-CoA + Glycerol 3-phosphate => Coenzyme A + LysoPA(10:0/0:0); catalysed by Glycerol-3-phosphate acyltransferase (GPAM), glycerol-3-phosphate acyltransferase
3. LysoPA(10:0/0:0) + Isopentadecanoyl-CoA => Coenzyme A + PA(10:0/i-15:0); catalysed by 1-Acyl-sn-glycerol-3-phosphate acyltransferase epsilon

Proteins
Glycerol-3-phosphate dehydrogenase [NAD(+)], cytoplasmic (GPD1, P21695); 1-Acyl-sn-glycerol-3-phosphate acyltransferase epsilon (AGPAT5, Q9NUQ2); Phosphatidate cytidylyltransferase 2 (CDS2, O95674); CDP-diacylglycerol--glycerol-3-phosphate 3-phosphatidyltransferase, mitochondrial (PGS1, Q32NB8); Phosphatidylglycerophosphatase and protein-tyrosine phosphatase 1 (PTPMT1, Q8WUK0); Cardiolipin synthase (CRLS1, Q9UJA2); Glycerol-3-phosphate acyltransferase

Genes in the diagram
GPAM

Metabolites
CDP-DG(i-15:0/i-16:0); Coenzyme A; Cytidine monophosphate; Cytidine triphosphate; Decanoyl-CoA; Dihydroxyacetone phosphate; Glycerol 3-phosphate; Hydrogen Ion; Isopentadecanoyl-CoA; LysoPA(10:0/0:0); NAD; NADH; PA(10:0/i-15:0); PG(16:0/16:0); Phosphate; Pyrophosphate; Water

References
PMID 16678169, PMID 21173190, PMID 22409430, PMID 16460752, PMID 24549054, PMID 7772607, PMID 14702039, PMID 17974005